EMBL GEMs Gemella haemolysans ATCC 10379: Reactions with no subsystem
Organism: Gemella haemolysans ATCC 10379
9 reactions and 6 genes.

reaction | equation | compartment | EC | gene rule | PMID
Hydroxymethylglutaryl CoA synthase (ir) | Acetoacetyl-CoA + Acetyl-CoA + H2O → Coenzyme A + H+ + Hydroxymethylglutaryl CoA | cytosol | 2.3.3.10 | F4V11_RS03675 [WP_003144381_1] | -
Hydroxymethylglutaryl CoA reductase (ir) | 2 H+ + 2 Nicotinamide adenine dinucleotide phosphate - reduced + Hydroxymethylglutaryl CoA → Coenzyme A + 2 Nicotinamide adenine dinucleotide phosphate + R Mevalonate | cytosol | 1.1.1.34 | F4V11_RS03670 [WP_003144378_1] | -
IMP cyclohydrolase | 5-Formamido-1-(5-phospho-D-ribosyl)imidazole-4-carboxamide → H2O + IMP | cytosol | 3.5.4.10 | purH [WP_003145598_1] | -
Nicotinate phosphoribosyltransferase | Nicotinate D-ribonucleotide + Diphosphate ⇌ H+ + Nicotinate + 5-Phospho-alpha-D-ribose 1-diphosphate | cytosol | - | F4V11_RS06085 [WP_003144633_1] | -
SCYSSL | 2 Reduced glutathione + S-Sulfo-L-cysteine ⇌ L-Cysteine + Oxidized glutathione + H+ + Sulfite | cytosol | - | - | -
Cysteine lyase (nadph) | L-Cysteine + H+ + Nicotinamide adenine dinucleotide phosphate - reduced → L-Alanine + Hydrogen sulfide + Nicotinamide adenine dinucleotide phosphate | cytosol | - | F4V11_RS04840 [WP_003143990_1] | -
Biomass reaction | 0.000215957 10-Formyltetrahydrofolate + 0.497466 L-Alanine + 0.000215957 S-Adenosyl-L-methionine + 0.286451 L-Arginine + 0.233442 L-Asparagine + 0.233442 L-Aspartate + 52.4155 ATP + 0.00504062 Calcium + 0.00504062 Chloride + 0.000557809 Coenzyme A + 9.68419e-05 Co2+ + 0.129292 CTP + 0.000686609 Cu2+ + 0.0886878 L-Cysteine + 0.0253397 DATP + 0.0261638 DCTP + 0.0261638 DGTP + 0.0253397 DTTP + 0.000215957 Flavin adenine dinucleotide oxidized + 0.00650293 Fe2+ + 0.00756142 Fe3+ + 0.254849 L-Glutamine + 0.254849 L-Glutamate + 0.59329 Glycine + 0.208303 GTP + 47.0666 H2O + 0.0917461 L-Histidine + 0.281354 L-Isoleucine + 0.189029 Potassium + 0.436303 L-Leucine + 0.332324 L-Lysine + 0.148832 L-Methionine + 0.00840103 Magnesium + 0.000215957 5,10-Methylenetetrahydrofolate + 0.000669178 Mn2+ + 9.68419e-05 Menaquinol 8 + 0.00177318 Nicotinamide adenine dinucleotide + 0.000432883 Nicotinamide adenine dinucleotide phosphate + 0.179414 L-Phenylalanine + 0.214074 L-Proline + 0.000215957 Pyridoxal 5'-phosphate + 0.000215957 Riboflavin + 0.208977 L-Serine + 0.004201 Sulfate + 0.000215957 5,6,7,8-Tetrahydrofolate + 0.000215957 Thiamine diphosphate + 0.245675 L-Threonine + 0.0550478 L-Tryptophan + 0.133541 L-Tyrosine + 0.0968419 Undecaprenyl-diphospho-N-acetylmuramoyl-(N-acetylglucosamine)-L-ala-D-glu-meso-2,6-diaminopimeloyl-D-ala-D-ala + 0.139553 UTP + 0.409798 L-Valine + 0.000330231 Zinc → 52.2462 ADP + 52.2462 H+ + 52.242 Phosphate + 0.749462 Diphosphate | cytosol | - | - | -
O succinylhomoserine lyase  L cysteine | L-Cysteine + O-Succinyl-L-homoserine → H+ + Succinate + L Cystathionine | cytosol | - | F4V11_RS00090 [WP_003145609_1] | -
Cystathionine g lyase | H2O + L Cystathionine → 2-Oxobutanoate + L-Cysteine + Ammonium | cytosol | - | - | -